Cardiolipin Biosynthesis CL(18:1(9Z)/22:5(4Z,7Z,10Z,13Z,16Z)/18:2(9Z,12Z)/16:0) (SMP0293420, PW299046)

Organism: Mus musculus
Category: Metabolite Pathway / Metabolic
Propagated by homology from PW217672

Summary
Cardiolipin (CL) is an important component of the inner mitochondrial membrane where it constitutes about 20% of the total lipid composition. It is essential for the optimal function of numerous enzymes that are involved in mitochondrial energy metabolism (Wikipedia). Cardiolipin biosynthesis occurs mainly in the mitochondria, but there also exists an alternative synthesis route for CDP-diacylglycerol that takes place in the endoplasmic reticulum. This second route may supplement this pathway. All membrane-localized enzymes are coloured dark green in the image. First, dihydroxyacetone phosphate (or glycerone phosphate) from glycolysis is used by the cytosolic enzyme glycerol-3-phosphate dehydrogenase [NAD(+)] to synthesize sn-glycerol 3-phosphate. Second, the mitochondrial outer membrane enzyme glycerol-3-phosphate acyltransferase esterifies an acyl-group to the sn-1 position of sn-glycerol 3-phosphate to form 1-acyl-sn-glycerol 3-phosphate (lysophosphatidic acid or LPA). Third, the enzyme 1-acyl-sn-glycerol-3-phosphate acyltransferase converts LPA into phosphatidic acid (PA or 1,2-diacyl-sn-glycerol 3-phosphate) by esterifying an acyl-group to the sn-2 position of the glycerol backbone. PA is then transferred to the inner mitochondrial membrane to continue cardiolipin synthesis. Fourth, magnesium-dependent phosphatidate cytidylyltransferase catalyzes the conversion of PA into CDP-diacylglycerol. Fifth, CDP-diacylglycerol--glycerol-3-phosphate 3-phosphatidyltransferase synthesizes phosphatidylglycerophosphate (PGP). Sixth, phosphatidylglycerophosphatase and protein-tyrosine phosphatase dephosphorylates PGP to form phosphatidylglycerol (PG). Last, cardiolipin synthase catalyzes the synthesis of cardiolipin by transferring a phosphatidyl group from a second CDP-diacylglycerol to PG. It requires a divalent metal cation cofactor.

Proteins
Glycerol-3-phosphate dehydrogenase [NAD(+)], cytoplasmic (Gpd1, P13707); Glycerol-3-phosphate dehydrogenase [NAD(+)], cytoplasmic (Gpd1, Q5DTS5); 1-Acyl-sn-glycerol-3-phosphate acyltransferase epsilon (Agpat5, Q9D1E8); 1-acyl-sn-glycerol-3-phosphate acyltransferase epsilon (Agpat5, Q8CGN6); Phosphatidate cytidylyltransferase 2 (Cds2, Q99L43); Phosphatidate cytidylyltransferase 2 (Cds2, Q6NSU1); CDP-diacylglycerol--glycerol-3-phosphate 3-phosphatidyltransferase, mitochondrial (Pgs1, Q8BHF7); CDP-diacylglycerol--glycerol-3-phosphate 3-phosphatidyltransferase, mitochondrial (Pgs1, Q8R4R7); Phosphatidylglycerophosphatase and protein-tyrosine phosphatase 1 (Ptpmt1, Q66GT5); Phosphatidylglycerophosphatase and protein-tyrosine phosphatase 1 (Ptpmt1, Q9D622); Glycerol-3-phosphate acyltransferase; Cardiolipin synthase

Genes in the diagram
Gpam, Crls1

Metabolites
CDP-DG(18:1(9Z)/22:5(4Z,7Z,10Z,13Z,16Z)); CDP-DG(18:2(9Z,12Z)/16:0); Coenzyme A; Cytidine monophosphate; Cytidine triphosphate; Dihydroxyacetone phosphate; Glycerol 3-phosphate; Hydrogen Ion; LysoPA(18:1(9Z)/0:0); NAD; NADH; Oleoyl-CoA; Osbondoyl-CoA; PA(18:1(9Z)/22:5(4Z,7Z,10Z,13Z,16Z)); PG(16:0/16:0); PGP(18:1(9Z)/22:5(4Z,7Z,10Z,13Z,16Z)); Phosphate; Pyrophosphate; Water

Reactions among these elements
1. Dihydroxyacetone phosphate + NADH => Glycerol 3-phosphate + NAD; catalyst: Glycerol-3-phosphate dehydrogenase [NAD(+)], cytoplasmic (Gpd1)
2. Oleoyl-CoA + Glycerol 3-phosphate => Coenzyme A + LysoPA(18:1(9Z)/0:0); catalyst: Glycerol-3-phosphate acyltransferase (Gpam), glycerol-3-phosphate acyltransferase
3. LysoPA(18:1(9Z)/0:0) + Osbondoyl-CoA => PA(18:1(9Z)/22:5(4Z,7Z,10Z,13Z,16Z)) + Coenzyme A; catalyst: 1-Acyl-sn-glycerol-3-phosphate acyltransferase epsilon (Agpat5)
4. Cytidine triphosphate + PA(18:1(9Z)/22:5(4Z,7Z,10Z,13Z,16Z)) => Pyrophosphate + CDP-DG(18:1(9Z)/22:5(4Z,7Z,10Z,13Z,16Z)); catalyst: Phosphatidate cytidylyltransferase 2 (Cds2)
5. CDP-DG(18:1(9Z)/22:5(4Z,7Z,10Z,13Z,16Z)) + Glycerol 3-phosphate => PGP(18:1(9Z)/22:5(4Z,7Z,10Z,13Z,16Z)) + Cytidine monophosphate; catalyst: CDP-diacylglycerol--glycerol-3-phosphate 3-phosphatidyltransferase, mitochondrial (Pgs1)

References
PMID 3027100, PMID 3755721, PMID 3015943, PMID 1721057, PMID 16682971, PMID 16141072